phospholipid remodeling (phosphatidylethanolamine, yeast) in Phytophthora infestans
Subsystem of phaeogem Phytophthora infestans, a genome-scale metabolic model of Phytophthora infestans. It holds 4 reactions and 47 genes.

1. glycerophosphorylethanolamine phosphodiesterase (RXN-14160)
   sn-glycero-3-phosphoethanolamine + H2O → sn-glycerol 3-phosphate + ethanolamine + H+  (cytosol)
   Genes: (PITG_12598T0) or (PITG_13245T0)

2. RXN-15035
   1-(oleoyl)-sn-glycero-3-phosphoethanolamine + H2O → sn-glycero-3-phosphoethanolamine + oleate + H+  (cytosol)
   Genes: (PITG_12145T0 and PITG_03525T0 and PITG_12144T0) or (PITG_22946T0 and PITG_22947T0) or (PITG_21336T0 and PITG_00417T0) or (PITG_06692T0) or (PITG_18608T0 and PITG_15394T0 and PITG_18857T0 and PITG_18854T0 and PITG_15466T0 and PITG_21282T0 and PITG_17741T0) or (PITG_12316T0) or (PITG_21995T0 and PITG_09954T0 and PITG_03002T0 and PITG_19790T0 and PITG_02766T0) or (PITG_04532T0) or (PITG_10270T0)

3. RXN-15036
   oleoyl-CoA + 1-(oleoyl)-sn-glycero-3-phosphoethanolamine ⇌ 1-18:1-2-18:1-phosphatidylethanolamine + CoA  (cytosol)
   Genes: (PITG_02011T0) or (PITG_17082T0 and PITG_01170T0) or (PITG_18374T0) or (PITG_01332T0 and PITG_01330T0) or (PITG_07077T0) or (PITG_07074T0) or (PITG_00072T0) or (PITG_07076T0)

4. phospholipase A2 (RXN-15067)
   1-18:1-2-18:1-phosphatidylethanolamine + H2O → 1-(oleoyl)-sn-glycero-3-phosphoethanolamine + oleate + H+  (cytosol)
   Genes: (PITG_12517T0) or (PITG_12145T0 and PITG_03525T0 and PITG_12144T0) or (PITG_19154T0) or (PITG_21995T0 and PITG_09954T0 and PITG_03002T0 and PITG_19790T0 and PITG_02766T0) or (PITG_07638T0 and PITG_14669T0) or (PITG_03002T0 and PITG_02766T0 and PITG_19790T0 and PITG_21995T0) or (PITG_15677T0) or (PITG_05413T0 and PITG_17811T0 and PITG_05414T0 and PITG_05419T0 and PITG_05415T0) or (PITG_11120T0) or (PITG_08777T0)